1502943.3 (emmamglass/ProbioticsAndWomensHealth): Aminobenzoate degradation
Organism: Veillonella seminalis
3 reactions and 4 genes.
The model file names no subsystems; reactions are grouped by the subsystem or pathway that their identifiers have in BiGG, VMH, KEGG or MetaCyc, so a group may be only a fragment of its pathway.
The model names genes by KEGG entries, such as pecq:AD017_30410. These are probably homologs, not this organism's own genes.

reaction | equation | compartment | EC | gene rule | PMID
rxn01034_c: Benzoyl phosphate phosphohydrolase | Benzoyl phosphate + H2O => Benzoate + Phosphate + H+ | cytosol | 3.6.1.7 | pecq:AD017_30410 | -
rxn03869_c: Acylamide aminohydrolase | Benzamide + H2O => NH3 + Benzoate | cytosol | 3.5.1.4 | vei:Veis_0353 or lagg:B0E33_10030 | -
rxn03969_c: vanillin:NAD oxidoreductase | Vanillin + H2O + NAD <=> Vanillate + NADH + 2 H+ | cytosol | 1.2.1.67 | phr:C6569_00880 | -

Genes: pecq:AD017_30410, vei:Veis_0353, lagg:B0E33_10030, phr:C6569_00880